One subsystem of 879307.3 (emmamglass/Gardnerella_Pangenome), a genome-scale metabolic model of Gardnerella vaginalis 315-A: 20 reactions and 30 genes.
The model file names no subsystems; reactions are grouped by the subsystem or pathway that their identifiers have in BiGG, VMH, KEGG or MetaCyc, so a group may be only a fragment of its pathway.
Gene identifiers with a prefix, such as gvh:HMPREF9231_1338, appear to be sequence matches in KEGG and can belong to other species.

1. 1,6-Diphosphofructose aldolase, EC 4.1.2.13
   1,6-di-O-phosphonato-beta-D-fructofuranose <=> Glycerone-phosphate + Glyceraldehyde3-phosphate  (cytosol)
   Genes: gvh:HMPREF9231_1338

2. Triosephosphate Isomerase, EC 5.3.1.1
   Glyceraldehyde3-phosphate <=> Glycerone-phosphate  (cytosol)
   Genes: gvg:HMPREF0421_20768 or tgy:X802_05030

3. 3-phosphoglyceraldehyde dehydrogenase, EC 1.2.1.12, 1.2.1.59
   NAD + Phosphate + Glyceraldehyde3-phosphate <=> NADH + H+ + 1,3-Bisphospho-D-glycerate  (cytosol)
   Genes: gvg:HMPREF0421_21168

4. 3-PGK, EC 2.7.2.3
   3-Phosphoglycerate + ATP <=> 1,3-Bisphospho-D-glycerate + ADP  (cytosol)
   Genes: gvg:HMPREF0421_20767 or dsd:GD606_04755

5. ALCOHOL-DEHYDROG-RXN, EC 1.1.1.1, 1.1.1.71
   Ethanol + NAD <=> NADH + H+ + Acetaldehyde  (cytosol)
   Genes: gvg:HMPREF0421_21285 or gvg:HMPREF0421_20841

6. Phosphoglucomutase, EC 5.4.2.2, 5.4.2.5
   Glucose-1-phosphate <=> D-glucose-6-phosphate  (cytosol)
   Genes: gvh:HMPREF9231_1168 or stur:STURON_00823

7. Glucose-6-Phosphate Isomerase, EC 5.1.3.15, 5.3.1.9
   D-glucose-6-phosphate <=> beta-D-Glucose 6-phosphate  (cytosol)
   Genes: vei:Veis_4222 or gvh:HMPREF9231_0314

8. Glucokinase, EC 2.7.1.1, 2.7.1.2
   beta-D-Glucose + ATP <=> beta-D-Glucose 6-phosphate + ADP + H+  (cytosol)
   Genes: gvg:HMPREF0421_20897 or gvg:HMPREF0421_20174 or pmo:Pmob_0855 or art:Arth_0580 or cazo:G3A45_06055

9. Glucose-6-Phosphate Isomerase, EC 5.3.1.9
   beta-D-Glucose 6-phosphate <=> D-fructose-6-phosphate  (cytosol)
   Genes: vei:Veis_4222 or gvh:HMPREF9231_0314

10. Aldose 1-epimerase, EC 5.1.3.3
   D-Glucose <=> beta-D-Glucose  (cytosol)
   Genes: gvg:HMPREF0421_21170

11. Polyphosphate:D-glucose 6-phosphotransferase, EC 2.7.1.63
   beta-D-Glucose => beta-D-Glucose 6-phosphate  (cytosol)
   Genes: gvg:HMPREF0421_20797

12. 2-Phospho-D-glycerate 2,3-phosphomutase, EC 5.4.2.1, 5.4.2.11, 5.4.2.12
   3-Phosphoglycerate <=> 2-Phospho-D-glycerate  (cytosol)
   Genes: mib:UY43_C0001G0586 or ccz:CCALI_02366 or bths:CNY62_11350 or bcho:BcFMB_06125 or gvg:HMPREF0421_20538

13. 14-3-2-protein, EC 4.2.1.11
   2-Phospho-D-glycerate <=> H2O + Phosphoenolpyruvate  (cytosol)
   Genes: gvg:HMPREF0421_20718

14. ATP:pyruvate 2-O-phosphotransferase, EC 2.7.1.40
   ADP + Phosphoenolpyruvate + H+ <=> ATP + Pyruvate  (cytosol)
   Genes: gvg:HMPREF0421_20976

15. pyruvate dehydrogenase E1 component alpha subunit, EC 1.2.4.1, 2.2.1.6, 4.1.1.1
   Pyruvate + TPP + H+ => CO2 + 2-Hydroxyethyl-ThPP  (cytosol)
   Genes: gvh:HMPREF9231_0674

16. (S)-Lactate:NAD+ oxidoreductase, EC 1.1.1.27
   L-Lactate + NAD <=> NADH + Pyruvate + H+  (cytosol)
   Genes: gvh:HMPREF9231_0845 or gvg:HMPREF0421_20527

17. Alpha-D-Glucose-1-Phosphate Phosphohydrolase, EC 3.1.3.10
   H2O + Glucose-1-phosphate => Phosphate + ALPHA-D-GLUCOSE  (cytosol)
   Genes: gvh:HMPREF9231_1023

18. ATP:alpha-D-glucose 6-phosphotransferase, EC 2.7.1.1, 2.7.1.2
   ALPHA-D-GLUCOSE + ATP <=> 6-O-phosphonato-alpha-D-glucopyranose + ADP + H+  (cytosol)
   Genes: gvg:HMPREF0421_20897 or gvg:HMPREF0421_20174 or pmo:Pmob_0855 or art:Arth_0580 or cazo:G3A45_06055

19. RXN-6182, EC 5.3.1.9
   6-O-phosphonato-alpha-D-glucopyranose <=> 6-O-phosphonato-beta-D-fructofuranose  (cytosol)
   Genes: vei:Veis_4222 or gvh:HMPREF9231_0314

20. Polyphosphate:D-glucose 6-phosphotransferase, EC 2.7.1.63
   ALPHA-D-GLUCOSE => 6-O-phosphonato-alpha-D-glucopyranose  (cytosol)
   Genes: gvg:HMPREF0421_20797

Subsystem: Glycolysis / Gluconeogenesis